Methylglyoxal Metabolism in Oceanobacillus jeddahense S5
Subsystem of EMBL GEMs Oceanobacillus jeddahense S5, a genome-scale metabolic model of Oceanobacillus jeddahense S5. It holds 5 reactions and 11 genes.
The model file names no subsystems; reactions are grouped by the subsystem or pathway that their identifiers have in BiGG, VMH, KEGG or MetaCyc, so a group may be only a fragment of its pathway.

1. Hydroxyacylglutathione hydrolase (GLYOX), EC 3.1.2.6
   H2O + (R)-S-Lactoylglutathione -> Reduced glutathione + H+ + D-Lactate  (cytosol)
   Genes: WP_040984323.1 or WP_040985303.1

2. Methylglyoxal synthase (MGSA), EC 4.2.3.3
   Dihydroxyacetone phosphate -> Methylglyoxal + Phosphate  (cytosol)
   Genes: WP_040981362.1 or WP_040984770.1 (can also be spontaneous)

3. Aldose reductase (methylglyoxal) (ALR2), EC 1.1.1.-
   H+ + Methylglyoxal + Nicotinamide adenine dinucleotide phosphate - reduced -> Acetol + Nicotinamide adenine dinucleotide phosphate  (cytosol)
   Genes: WP_040977958.1 or WP_040979464.1 or WP_040979731.1 or WP_040983167.1 or WP_040984207.1

4. D-Lactaldehyde:NAD+ 1-oxidoreductase (LALDO2x), EC 1.1.1.79
   H+ + Methylglyoxal + Nicotinamide adenine dinucleotide - reduced -> D-Lactaldehyde + Nicotinamide adenine dinucleotide  (cytosol)
   Genes: WP_040984790.1

5. Lacaldehyde reductase (R-propane-1,2-diol forming) (LCARR), EC 1.1.1.77
   H+ + D-Lactaldehyde + Nicotinamide adenine dinucleotide - reduced <-> (R)-Propane-1,2-diol + Nicotinamide adenine dinucleotide  (cytosol)
   Genes: WP_040978579.1